filtered-Reactions.tbl (DriesClose/Validation-PaRMMoSaHN): glycogen degradation I
Organism: an organism or community that the file does not name
21 reactions and 10 genes.

- H2O + Sucrose → D-Glucose + D-Fructose in the cytosol. sucrose glucohydrolase (EC 3.2.1.26, 3.2.1.48), encoded by OCPOBL_01445 or OCPOBL_02615 or OCPOBL_27615.
- Maltose + Amylotriose ⇌ D-Glucose + Maltotetraose in the cytosol. Amylomaltase (maltotriose) (EC 2.4.1.25, 2.4.1.3), encoded by OCPOBL_01480 or OCPOBL_12160.
- Maltose + Maltotetraose ⇌ D-Glucose + Maltopentaose in the cytosol. Amylomaltase (maltotetraose) (EC 2.4.1.25, 2.4.1.3), encoded by OCPOBL_01480 or OCPOBL_12160.
- Maltose + Maltopentaose ⇌ D-Glucose + Maltohexaose in the cytosol. Amylomaltase (maltopentaose) (EC 2.4.1.25, 2.4.1.3), encoded by OCPOBL_01480 or OCPOBL_12160.
- Maltose + Maltohexaose ⇌ D-Glucose + Maltoheptaose in the cytosol. Amylomaltase (maltohexaose) (EC 2.4.1.25, 2.4.1.3), encoded by OCPOBL_01480 or OCPOBL_12160.
- Ribose 1-phosphate ⇌ ribose-5-phosphate in the cytosol. D-Ribose 1,5-phosphomutase (EC 5.4.2.7, 2.7.5.6), encoded by OCPOBL_01115 or OCPOBL_11070 or OCPOBL_15870 or OCPOBL_27565.
- alpha-D-Hexose 1-phosphate ⇌ alpha-D-Hexose 6-phosphate in the cytosol. alpha-D-Hexose 1-phosphate 1,6-phosphomutase (EC 5.4.2.2, 2.7.5.1), encoded by OCPOBL_27565.
- H2O + Amylotriose → Maltose + D-Glucose in the cytosol. Maltodextrin glucosidase (maltotriose) (EC 3.2.1.20), encoded by OCPOBL_27615.
- H2O + Maltose → 2 D-Glucose in the cytosol. maltose glucohydrolase (EC 3.2.1.20), encoded by OCPOBL_27615.
- Phosphate + Starch → Glucose-1-phosphate + Amylose in the cytosol. 1,4-alpha-D-Glucan:orthophosphate alpha-D-glucosyltransferase (EC 2.4.1.1), encoded by OCPOBL_18575.
- Glucose-1-phosphate ⇌ D-glucose-6-phosphate in the cytosol. alpha-D-Glucose 1-phosphate 1,6-phosphomutase (EC 5.4.2.2, 2.7.5.1), encoded by OCPOBL_27565.
- Phosphate + branching glycogen ⇌ Glucose-1-phosphate + glycogen(n-1)branch in the cytosol. glycogen phosphorylase (EC 2.4.1.1), encoded by OCPOBL_18575.
- Glucose-1-phosphate ⇌ beta-D-Glucose 6-phosphate in the cytosol. alpha-D-glucose 1,6-phosphomutase (EC 5.4.2.2, 2.7.5.1), encoded by OCPOBL_27565.
- 5 H2O + Dextrin → 6 D-Glucose in the cytosol. Maltodextrin glucosidase (dextrin) (EC 3.2.1.20), encoded by OCPOBL_27615.
- H2O + alpha-Maltose → 2 ALPHA-D-GLUCOSE in the cytosol. maltose glucohydrolase (EC 3.2.1.20), encoded by OCPOBL_27615.
- H2O + beta-Maltose → 2 ALPHA-D-GLUCOSE in the cytosol. maltose glucohydrolase (EC 3.2.1.20), encoded by OCPOBL_27615.
- H2O + Sucrose → beta-D-Glucose + D-Fructose in the cytosol. sucrose glucohydrolase (EC 3.2.1.20), encoded by OCPOBL_27615.
- H2O + Sucrose → D-Fructose + ALPHA-D-GLUCOSE in the cytosol. sucrose glucohydrolase (EC 3.2.1.20), encoded by OCPOBL_27615.
- Ribose 1-phosphate ⇌ alpha-D-Ribose 5-phosphate in the cytosol. D-Ribose 1,5-phosphomutase (EC 5.4.2.7, 2.7.5.6), encoded by OCPOBL_01115 or OCPOBL_11070 or OCPOBL_15870 or OCPOBL_27565.
- Phosphate + Dextrin → Glucose-1-phosphate + Amylose in the cytosol. R06185 (EC 2.4.1.1), encoded by OCPOBL_18575.
- 3 H2O + Maltodextrin → 4 D-Glucose in the cytosol. maltodextrin glucosidase (EC 3.2.1.20), encoded by OCPOBL_27615.

Genes: OCPOBL_27615, OCPOBL_01445, OCPOBL_02615, OCPOBL_27565, OCPOBL_01115, OCPOBL_11070, OCPOBL_15870, OCPOBL_18575, OCPOBL_01480, OCPOBL_12160